One subsystem of bin16_IDBA_re-assembly_contigs.fa_assembly.RAST.mdl (vicru93/Community-scale-metabolic-modelling-in-AD), a genome-scale metabolic model of an organism or community that the file does not name: 17 reactions and 14 genes.
The model file names no subsystems; reactions are grouped by the subsystem or pathway that their identifiers have in BiGG, VMH, KEGG or MetaCyc, so a group may be only a fragment of its pathway.

1. UTP:D-Tagatose 6-phosphate 1-phosphotransferase, EC 2.7.1.11
   UTP + D-Tagatose 6-phosphate → UDP + H+ + D-Tagatose 1,6-biphosphate  (cytosol)
   Genes: bin16_IDBA_re-assembly_contigs.fa_assembly.RAST.CDS.673_mRNA and bin16_IDBA_re-assembly_contigs.fa_assembly.RAST.CDS.673 and bin16_IDBA_re-assembly_contigs.fa_assembly.RAST.CDS.417 and bin16_IDBA_re-assembly_contigs.fa_assembly.RAST.CDS.417_mRNA
   KEGG R03238; MetaNetX MNXR108040

2. ATP:D-tagatose-6-phosphate 1-phosphotransferase, EC 2.7.1.144, 2.7.1.56, 2.7.1.11
   ATP + D-Tagatose 6-phosphate ⇌ ADP + H+ + D-Tagatose 1,6-biphosphate  (cytosol)
   Genes: bin16_IDBA_re-assembly_contigs.fa_assembly.RAST.CDS.673_mRNA and bin16_IDBA_re-assembly_contigs.fa_assembly.RAST.CDS.673 and bin16_IDBA_re-assembly_contigs.fa_assembly.RAST.CDS.417 and bin16_IDBA_re-assembly_contigs.fa_assembly.RAST.CDS.417_mRNA
   Rhea 12421, 12423; KEGG R03236; MetaNetX MNXR102509

3. ITP:D-Tagatose 6-phosphate 1-phosphotransferase, EC 2.7.1.11
   ITP + D-Tagatose 6-phosphate ⇌ H+ + IDP + D-Tagatose 1,6-biphosphate  (cytosol)
   Genes: bin16_IDBA_re-assembly_contigs.fa_assembly.RAST.CDS.673_mRNA and bin16_IDBA_re-assembly_contigs.fa_assembly.RAST.CDS.673 and bin16_IDBA_re-assembly_contigs.fa_assembly.RAST.CDS.417 and bin16_IDBA_re-assembly_contigs.fa_assembly.RAST.CDS.417_mRNA
   KEGG R03239; MetaNetX MNXR108041

4. 3-O-alpha-D-Galactosyl-1D-myo-inositol galactohydrolase, EC 3.2.1.22
   H2O + Galactinol ⇌ Galactose + L-Inositol  (cytosol)
   Genes: bin16_IDBA_re-assembly_contigs.fa_assembly.RAST.CDS.806_mRNA and bin16_IDBA_re-assembly_contigs.fa_assembly.RAST.CDS.806
   KEGG R06093, R01194; MetaNetX MNXR99984

5. Epimelibiose galactohydrolase, EC 3.2.1.22
   H2O + Epimelibiose ⇌ Galactose + D-Mannose  (cytosol)
   Genes: bin16_IDBA_re-assembly_contigs.fa_assembly.RAST.CDS.806_mRNA and bin16_IDBA_re-assembly_contigs.fa_assembly.RAST.CDS.806
   KEGG R06142, R01329; MetaNetX MNXR97918

6. melibiose galactohydrolase, EC 3.2.1.22
   H2O + Melibiose ⇌ D-Glucose + Galactose  (cytosol)
   Genes: bin16_IDBA_re-assembly_contigs.fa_assembly.RAST.CDS.806_mRNA and bin16_IDBA_re-assembly_contigs.fa_assembly.RAST.CDS.806
   Rhea 28666; KEGG R06091, R01101; MetaNetX MNXR140007, MNXR97317

7. Galactosylglycerol galactohydrolase, EC 3.2.1.22
   H2O + Galactosylglycerol ⇌ Glycerol + Galactose  (cytosol)
   Genes: bin16_IDBA_re-assembly_contigs.fa_assembly.RAST.CDS.806_mRNA and bin16_IDBA_re-assembly_contigs.fa_assembly.RAST.CDS.806
   KEGG R01104; MetaNetX MNXR138478, MNXR100115

8. ATP:D-galactose 1-phosphotransferase, EC 2.7.1.6
   ATP + Galactose → ADP + H+ + D-Galactose 1-phosphate  (cytosol)
   Genes: bin16_IDBA_re-assembly_contigs.fa_assembly.RAST.CDS.120 and bin16_IDBA_re-assembly_contigs.fa_assembly.RAST.CDS.120_mRNA
   KEGG R01092; MetaNetX MNXR99985

9. ATP:D-galactose 1-phosphotransferase, EC 2.7.1.6
   ATP + alpha-D-Galactose ⇌ ADP + H+ + D-Galactose 1-phosphate  (cytosol)
   Genes: bin16_IDBA_re-assembly_contigs.fa_assembly.RAST.CDS.120 and bin16_IDBA_re-assembly_contigs.fa_assembly.RAST.CDS.120_mRNA
   Rhea 13556; KEGG R01092

10. Melibiitol galactohydrolase, EC 3.2.1.22
   H2O + Melibiitol ⇌ Galactose + Sorbitol  (cytosol)
   Genes: bin16_IDBA_re-assembly_contigs.fa_assembly.RAST.CDS.806_mRNA and bin16_IDBA_re-assembly_contigs.fa_assembly.RAST.CDS.806
   KEGG R02926; MetaNetX MNXR101463

11. Lactose galactohydrolase, EC 3.2.1.23, 3.2.1.108
   H2O + LACT ⇌ Galactose + ALPHA-D-GLUCOSE  (cytosol)
   Genes: bin16_IDBA_re-assembly_contigs.fa_assembly.RAST.CDS.1370 and bin16_IDBA_re-assembly_contigs.fa_assembly.RAST.CDS.1370_mRNA
   KEGG R01678, R06098; MetaNetX MNXR101023

12. CTP:D-Tagatose 6-phosphate 1-phosphotransferase, EC 2.7.1.11
   CTP + D-Tagatose 6-phosphate → H+ + CDP + D-Tagatose 1,6-biphosphate  (cytosol)
   Genes: bin16_IDBA_re-assembly_contigs.fa_assembly.RAST.CDS.673_mRNA and bin16_IDBA_re-assembly_contigs.fa_assembly.RAST.CDS.673 and bin16_IDBA_re-assembly_contigs.fa_assembly.RAST.CDS.417 and bin16_IDBA_re-assembly_contigs.fa_assembly.RAST.CDS.417_mRNA
   KEGG R03237; MetaNetX MNXR108039

13. UDPglucose 4-epimerase, EC 5.1.3.2
   UDP-glucose ⇌ UDP-galactose  (cytosol)
   Genes: bin16_IDBA_re-assembly_contigs.fa_assembly.RAST.CDS.465_mRNA and bin16_IDBA_re-assembly_contigs.fa_assembly.RAST.CDS.465
   Rhea 22171; KEGG R00291; MetaNetX MNXR138907, MNXR105057

14. N-Acetyl-D-galactosamine 6-phosphate amidohydrolase, EC 3.5.1.25
   H2O + N-Acetyl-D-galactosamine 6-phosphate ⇌ Acetate + D-Galactosamine 6-phosphate  (cytosol)
   Genes: bin16_IDBA_re-assembly_contigs.fa_assembly.RAST.CDS.335_mRNA and bin16_IDBA_re-assembly_contigs.fa_assembly.RAST.CDS.335
   Rhea 18150, 18152; KEGG R05168; MetaNetX MNXR109369

15. a-galactosidase (stachyose), EC 3.2.1.22
   H2O + Stachyose → Galactose + Melitose  (cytosol)
   Genes: bin16_IDBA_re-assembly_contigs.fa_assembly.RAST.CDS.806_mRNA and bin16_IDBA_re-assembly_contigs.fa_assembly.RAST.CDS.806
   KEGG R06152, R03634; MetaNetX MNXR100010

16. Raffinose galactohydrolase, EC 3.2.1.22
   H2O + Melitose → Sucrose + Galactose  (cytosol)
   Genes: bin16_IDBA_re-assembly_contigs.fa_assembly.RAST.CDS.806_mRNA and bin16_IDBA_re-assembly_contigs.fa_assembly.RAST.CDS.806
   KEGG R01103, R06070; MetaNetX MNXR103419

17. rxn03838, EC 3.2.1.22
   H2O + Manninotriose → Galactose + Melibiose  (cytosol)
   Genes: bin16_IDBA_re-assembly_contigs.fa_assembly.RAST.CDS.806_mRNA and bin16_IDBA_re-assembly_contigs.fa_assembly.RAST.CDS.806
   KEGG R06096, R05549; MetaNetX MNXR101747

Genes: bin16_IDBA_re-assembly_contigs.fa_assembly.RAST.CDS.673_mRNA, bin16_IDBA_re-assembly_contigs.fa_assembly.RAST.CDS.673, bin16_IDBA_re-assembly_contigs.fa_assembly.RAST.CDS.417, bin16_IDBA_re-assembly_contigs.fa_assembly.RAST.CDS.417_mRNA, bin16_IDBA_re-assembly_contigs.fa_assembly.RAST.CDS.806_mRNA, bin16_IDBA_re-assembly_contigs.fa_assembly.RAST.CDS.806, bin16_IDBA_re-assembly_contigs.fa_assembly.RAST.CDS.465_mRNA, bin16_IDBA_re-assembly_contigs.fa_assembly.RAST.CDS.465, bin16_IDBA_re-assembly_contigs.fa_assembly.RAST.CDS.335_mRNA, bin16_IDBA_re-assembly_contigs.fa_assembly.RAST.CDS.335, bin16_IDBA_re-assembly_contigs.fa_assembly.RAST.CDS.120, bin16_IDBA_re-assembly_contigs.fa_assembly.RAST.CDS.120_mRNA, bin16_IDBA_re-assembly_contigs.fa_assembly.RAST.CDS.1370, bin16_IDBA_re-assembly_contigs.fa_assembly.RAST.CDS.1370_mRNA

Subsystem: Galactose metabolism